Organism: Homo sapiens
Category: Metabolic

Description:
A triglyceride (TG, triacylglycerol, TAG, or triacylglyceride) is an ester derived from glycerol and three fatty acids. Triglycerides are the main constituents of body fat in humans and other animals, as well as vegetable fat. They are also present in the blood to enable the bidirectional transference of adipose fat and blood glucose from the liver, and are a major component of human skin oils. (Wikipedia) De novo biosynthesis of triglycerides is also known as the phosphatidic acid pathway, and it is mainly associated with the liver and adipose tissue. All membrane-localized enzymes are coloured dark green in the image. First, dihydroxyacetone phosphate (or glycerone phosphate) from glycolysis is used by the cytosolic enzyme glycerol-3-phosphate dehydrogenase [NAD(+)] to synthesize sn-glycerol 3-phosphate. Second, the mitochondrial outer membrane enzyme glycerol-3-phosphate acyltransferase esterifies an acyl-group to the sn-1 position of sn-glycerol 3-phosphate to form 1-acyl-sn-glycerol 3-phosphate (lysophosphatidic acid or LPA). The next three steps are localized to the endoplasmic reticulum membrane. The enzyme 1-acyl-sn-glycerol-3-phosphate acyltransferase converts LPA into phosphatidic acid (1,2-diacyl-sn-glycerol 3-phosphate) by esterifying an acyl-group to the sn-2 position of the glycerol backbone. Next, magnesium-dependent phosphatidate phosphatase catalyzes the conversion of phosphatidic acid into diacylglycerol. Last, the enzyme diacylglycerol O-acyltransferase synthesizes triacylglycerol from diacylglycerol and a fatty acyl-CoA.

Reactions and transport:
1. NADH + Dihydroxyacetone phosphate + Hydrogen Ion => NAD + Glycerol 3-phosphate; enzyme: Glycerol-3-phosphate dehydrogenase [NAD(+)], cytoplasmic (GPD1)
2. Docosanoyl-CoA + Glycerol 3-phosphate => Coenzyme A + LPA(22:0/0:0); enzyme: Glycerol-3-phosphate acyltransferase 1, mitochondrial (GPAM)
3. Isotridecanoyl-CoA + LPA(22:0/0:0) => Coenzyme A + PA(22:0/i-13:0); enzyme: 1-acyl-sn-glycerol-3-phosphate acyltransferase alpha (AGPAT1)
4. Water + PA(22:0/i-13:0) => DG(22:0/i-13:0/0:0) + Phosphate; enzyme: Phosphatidate phosphatase LPIN1 (LPIN1)
5. DG(22:0/i-13:0/0:0) + Nonadecanoyl-CoA => Coenzyme A + TG(22:0/i-13:0/19:0); enzyme: Diacylglycerol O-acyltransferase 1 (DGAT1)

Linked pathways:
Glycolysis via Dihydroxyacetone phosphate

Proteins:
Glycerol-3-phosphate acyltransferase 1, mitochondrial (GPAM, Q9HCL2); Glycerol-3-phosphate dehydrogenase [NAD(+)], cytoplasmic (GPD1, P21695); 1-acyl-sn-glycerol-3-phosphate acyltransferase alpha (AGPAT1, Q99943); Diacylglycerol O-acyltransferase 1 (DGAT1, O75907); Phosphatidate phosphatase LPIN1 (LPIN1, Q14693)

Metabolites:
Coenzyme A; DG(22:0/i-13:0/0:0); Dihydroxyacetone phosphate; Docosanoyl-CoA; Glycerol 3-phosphate; Hydrogen Ion; Isotridecanoyl-CoA; LPA(22:0/0:0); NAD; NADH; Nonadecanoyl-CoA; PA(22:0/i-13:0); Phosphate; TG(22:0/i-13:0/19:0); Water

References:
PMID 18238778, PMID 21873652, PMID 16214399, PMID 8944226, PMID 24549054, PMID 7772607, PMID 14702039, PMID 17974005

Pathway: De Novo Triacylglycerol Biosynthesis TG(22:0/i-13:0/19:0) (SMP0036516, PW037418)